One subsystem of SRR9275470.asm1 (Gibbons-Lab/2021_microbiome_course_data), a genome-scale metabolic model of an organism or community that the file does not name: 24 reactions and 26 genes.
The model file names no subsystems; reactions are grouped by the subsystem or pathway that their identifiers have in BiGG, VMH, KEGG or MetaCyc, so a group may be only a fragment of its pathway.

- Ethanol + NADP+ <-> Acetaldehyde + H+ + NADPH in the cytosol. Alcohol dehydrogenase (ethanol, NADP) (EC 1.1.1.1, 1.1.1.184, 1.1.1.2, 1.1.1.21, 1.1.1.71), encoded by k141_128_43 or k141_42_111 or k141_90_52.
- D-Glycerate 2-phosphate <-> H2O + Phosphoenolpyruvate in the cytosol. Enolase (EC 4.2.1.11), encoded by k141_42_46.
- ADP + H+ + Phosphoenolpyruvate -> ATP + Pyruvate in the cytosol. Pyruvate kinase (EC 2.7.1.40), encoded by k141_42_12.
- L-Lactate + NAD+ <-> H+ + NADH + Pyruvate in the cytosol. L-lactate dehydrogenase (EC 1.1.1.27), encoded by k141_128_27 or k141_64_75 or (k141_128_27 and k141_64_75).
- CoA + NAD+ + Pyruvate -> Acetyl-CoA + CO2 + NADH in the cytosol. Pyruvate dehydrogenase (EC 1.2.1.51, 1.2.4.1, 1.8.1.4, 2.3.1.12), encoded by k141_42_97.
- D-Fructose 1,6-bisphosphate <-> Dihydroxyacetone phosphate + Glyceraldehyde 3-phosphate in the cytosol. Fructose-bisphosphate aldolase (EC 4.1.2.13), encoded by k141_98_71.
- Dihydroxyacetone phosphate <-> Glyceraldehyde 3-phosphate in the cytosol. Triose-phosphate isomerase (EC 5.3.1.1), encoded by k141_64_72 or k141_64_73.
- Glyceraldehyde 3-phosphate + NAD+ + Phosphate <-> 3-Phospho-D-glyceroyl phosphate + H+ + NADH in the cytosol. Glyceraldehyde-3-phosphate dehydrogenase (EC 1.2.1.12, 1.2.1.59), encoded by k141_67_87.
- 3-Phospho-D-glyceroyl phosphate + H+ + NADPH -> Glyceraldehyde 3-phosphate + NADP+ + Phosphate in the cytosol. Glyceraldehyde-3-phosphate dehydrogenase (NAD(P)+) (phosphorylating) (EC 1.2.1.13, 1.2.1.59), encoded by k141_67_87.
- 3-Phospho-D-glycerate + ATP <-> 3-Phospho-D-glyceroyl phosphate + ADP in the cytosol. Phosphoglycerate kinase (EC 2.7.2.3), encoded by k141_64_72.
- D-Fructose 1,6-bisphosphate + H2O -> D-Fructose 6-phosphate + Phosphate in the cytosol. Fructose-bisphosphatase (EC 3.1.3.11), encoded by k141_29_54 or k141_72_22.
- Beta D glucose 6 phosphate <-> D-Fructose 6-phosphate in the cytosol. Glucose 6 phosphate isomerase (EC 5.3.1.9), encoded by k141_61_1.
- D-Glucose 6-phosphate <-> D-Fructose 6-phosphate in the cytosol. Glucose-6-phosphate isomerase (EC 5.3.1.9), encoded by k141_61_1.
- Alpha-D-glucose 6 phosphate <-> D-Fructose 6-phosphate in the cytosol. Glucose-6-phosphateisomerase,glycosome, encoded by k141_61_1.
- D-Glucose 1-phosphate + H2O -> D-Glucose + Phosphate in the cytosol. Glucose-1-phosphatase (EC 3.1.3.10), encoded by k141_42_63 or k141_72_22.
- ATP + D-Glucose -> ADP + D-Glucose 6-phosphate + H+ in the cytosol. Hexokinase (D-glucose:ATP) (EC 2.7.1.1, 2.7.1.2), encoded by k141_124_11 or k141_90_42.
- D-Glucose 6-phosphate + H2O -> D-Glucose + Phosphate in the cytosol. Glucose-6-phosphate phosphatase (EC 3.1.3.58, 3.1.3.9), encoded by k141_124_11 or k141_42_63.
- D-Glucose 1-phosphate + H2O -> D-Glucose + Phosphate in the periplasm. Glucose-1-phosphatase (EC 3.1.3.10), encoded by k141_98_51.
- Dihydrolipolprotein H2S2X + NAD+ -> H+ + Lipoylprotein S2X + NADH in the cytosol. Glycine-cleavage complex (EC 1.8.1.4), encoded by k141_42_97 or (k141_117_27 and k141_99_53).
- ATP + D-Glucose 1-phosphate + H+ -> ADPglucose + Diphosphate in the cytosol. Glucose-1-phosphate adenylyltransferase (EC 2.7.7.27), encoded by k141_97_38.
- ATP + Alpha D-glucose -> ADP + Alpha-D-glucose 6 phosphate + H+ in the cytosol. Glucokinase/hexokinase (glc-A), encoded by k141_90_42.
- D-Glycerate 2-phosphate <-> 3-Phospho-D-glycerate in the cytosol. Phosphoglycerate mutase (EC 5.4.2.1, 5.4.2.11, 5.4.2.12), encoded by k141_90_7 or k141_97_19.
- Glycogen C6H10O5 -> Branching glycogen in the cytosol. 1,4-alpha-glucan branching enzyme (glycogen -> bglycogen) (EC 2.4.1.18), encoded by k141_42_24.
- Branching glycogen -> Glycogen C6H10O5 in the cytosol. Glycogen debranching enzyme (bglycogen -> glycogen) (EC 2.4.1.18), encoded by k141_42_6.

Subsystem: Glycolysis / Gluconeogenesis